Nucleotide salvage pathway in Staphylococcus aureus subsp aureus 21236
Subsystem of AGORA2 Staphylococcus aureus subsp aureus 21236, a genome-scale metabolic model of Staphylococcus aureus subsp aureus 21236, version 2.01. It holds 4 reactions and 4 genes.

- Adenine + 5-Phospho-alpha-D-ribose 1-diphosphate => AMP + Diphosphate in the cytosol. Adenine Phosphoribosyltransferase (EC 2.4.2.7, 2.4.2.8), encoded by SA21236_RS07705.
- Guanine + 5-Phospho-alpha-D-ribose 1-diphosphate => GMP + Diphosphate in the cytosol. Guanine Phosphoribosyltransferase (EC 2.4.2.22, 2.4.2.7, 2.4.2.8), encoded by SA21236_RS10305.
- Hypoxanthine + 5-Phospho-alpha-D-ribose 1-diphosphate => IMP + Diphosphate in the cytosol. Hypoxanthine Phosphoribosyltransferase (Hypoxanthine) (EC 2.4.2.8), encoded by SA21236_RS10305.
- 5-Phospho-alpha-D-ribose 1-diphosphate + uracil => Diphosphate + UMP in the cytosol. uracil phosphoribosyltransferase (EC 2.4.2.9), encoded by SA21236_RS11985 and (SA21236_RS10005 or SA21236_RS11985).